Pyruvate metabolism in Coprobacillus sp. 8_1_38FAA
Subsystem of 450746.0 (lanl/friendlyNets), a genome-scale metabolic model of Coprobacillus sp. 8_1_38FAA. It holds 3 reactions and 5 genes.
The model file names no subsystems; reactions are grouped by the subsystem or pathway that their identifiers have in BiGG, VMH, KEGG or MetaCyc, so a group may be only a fragment of its pathway.

1. Acetyl-CoA:formate C-acetyltransferase (rxn00157_c0), EC 2.3.1.54
   Acetyl-CoA + Formate → CoA + Pyruvate  (cytosol)
   Genes: WP_118433180.1 or WP_118430780.1 or WP_118432455.1

2. ATP:pyruvate,phosphate phosphotransferase (rxn00151_c0), EC 2.7.9.1
   ATP + Phosphate + Pyruvate → PPi + AMP + Phosphoenolpyruvate + 2 H+  (cytosol)
   Genes: WP_118434021.1

3. (R)-S-Lactoylglutathione methylglyoxal-lyase (isomerizing) (rxn01834_c0), EC 4.4.1.5
   (R)-S-Lactoylglutathione ⇌ GSH + 2-Oxopropanal  (cytosol)
   Genes: WP_118431555.1

Genes: WP_118434021.1, WP_118433180.1, WP_118430780.1, WP_118432455.1, WP_118431555.1